Oxidative Phosphorylation in Staphylococcus aureus subsp. aureus N315
Subsystem of Result_S_aureus_iSB619 (ankueken/SCC), a genome-scale metabolic model of Staphylococcus aureus subsp. aureus N315. It holds 4 reactions and 11 genes.

1. catalase (CAT), EC 1.11.1.6
   2 Hydrogen peroxide -> 2 H2O + O2  (cytosol)
   Genes: SA1170

2. NADH dehydrogenase (menaquinone-8 & 0 protons) (NADH10), EC 1.6.5.3
   H+ + Menaquinone 8 + NADH -> Menaquinol 8 + NAD+  (cytosol)
   Genes: SA0813 and SA1598 and SA0799 and SA0802 and SA0411 and SA0578

3. Nitrate reductase (Menaquinol-8) (NO3R2)
   2 H+ [cytosol] + Menaquinol 8 [cytosol] + Nitrate [cytosol] -> H2O [cytosol] + 2 H+ [extracellular space] + Menaquinone 8 [cytosol] + Nitrite [cytosol]
   Genes: (SA2185) and (SA2183) and (SA2184) and (SA2182)
   Note: JLR (assumed h2o is by-product)

4. NADH dehydrogenase (menaquinone-8 & 2 protons) (NADH7), EC 1.6.5.3
   3 H+ [cytosol] + Menaquinone 8 [cytosol] + NADH [cytosol] -> 2 H+ [extracellular space] + Menaquinol 8 [cytosol] + NAD+ [cytosol]
   Genes: SA0813 and SA1598 and SA0799 and SA0802 and SA0411 and SA0578